One subsystem of carve_LBmedium_gram_Btheta (inestm28/BioinformaticsDissertation2022), a genome-scale metabolic model of an organism or community that the file does not name: 29 reactions and 23 genes.
The model file names no subsystems; reactions are grouped by the subsystem or pathway that their identifiers have in BiGG, VMH, KEGG or MetaCyc, so a group may be only a fragment of its pathway.

1. Acetylornithine deacetylase, EC 3.5.1.14, 3.5.1.16
   N2-Acetyl-L-ornithine + H2O => Acetate + Ornithine  (cytosol)
   Genes: WP_008767146.1

2. Ornithine carbamoyltransferase, EC 2.1.3.3
   Carbamoyl phosphate + Ornithine <=> L-Citrulline + H+ + Phosphate  (cytosol)
   Genes: WP_008762653.1

3. Argininosuccinate synthase, EC 6.3.4.5
   L-Aspartate + ATP + L-Citrulline => AMP + N(omega)-(L-Arginino)succinate + H+ + Diphosphate  (cytosol)
   Genes: WP_008762697.1 or WP_008764148.1

4. Argininosuccinate lyase, EC 4.3.2.1
   N(omega)-(L-Arginino)succinate <=> L-Arginine + Fumarate  (cytosol)
   Genes: WP_008766984.1

5. Arginine decarboxylase, EC 4.1.1.19
   L-Arginine + H+ => Agmatine + CO2  (cytosol)
   Genes: WP_008767598.1

6. Acetylornithine transaminase, EC 2.6.1.11
   N2-Acetyl-L-ornithine + 2-Oxoglutarate <=> N-Acetyl-L-glutamate 5-semialdehyde + L-Glutamate  (cytosol)
   Genes: WP_008762695.1

7. N-acetyl-g-glutamyl-phosphate reductase, EC 1.2.1.38
   N-Acetyl-L-glutamate 5-semialdehyde + NADP+ + Phosphate <=> N-Acetyl-L-glutamyl 5-phosphate + H+ + NADPH  (cytosol)
   Genes: WP_008762696.1

8. N-acetylglutamate synthase, EC 2.3.1.1
   Acetyl-CoA + L-Glutamate => N-Acetyl-L-glutamate + CoA + H+  (cytosol)
   Genes: WP_011107807.1

9. Acetylglutamate kinase, EC 2.7.2.8
   N-Acetyl-L-glutamate + ATP => N-Acetyl-L-glutamyl 5-phosphate + ADP  (cytosol)
   Genes: WP_008767599.1

10. Glutamate 5-kinase, EC 2.7.2.11
   ATP + L-Glutamate => ADP + L-Glutamate 5-phosphate  (cytosol)
   Genes: WP_011108944.1

11. Glutamate-5-semialdehyde dehydrogenase, EC 1.2.1.41
   L-Glutamate 5-phosphate + H+ + NADPH => L-Glutamate 5-semialdehyde + NADP+ + Phosphate  (cytosol)
   Genes: WP_011108943.1

12. L-glutamate 5-semialdehyde dehydratase (spontaneous)
   L-Glutamate 5-semialdehyde => 1-Pyrroline-5-carboxylate + H2O + H+  (cytosol)
   Genes: none (spontaneous)

13. 1-pyrroline-5-carboxylate dehydrogenase, EC 1.2.1.88, 1.5.1.12
   1-Pyrroline-5-carboxylate + 2 H2O + NAD+ => L-Glutamate + H+ + NADH  (cytosol)
   Genes: WP_048696927.1

14. Pyrroline-5-carboxylate reductase, EC 1.5.1.2
   1-Pyrroline-5-carboxylate + 2 H+ + NADPH => NADP+ + L-Proline  (cytosol)
   Genes: WP_008762694.1 or WP_011108044.1

15. Proline dehydrogenase, EC 1.5.-.-, 1.5.99.8
   FAD + L-Proline => 1-Pyrroline-5-carboxylate + FADH2 + H+  (cytosol)
   Genes: WP_048696927.1

16. Pyrroline-5-carboxylate reductase(nadh), EC 1.5.1.2, 1.5.99.8
   1-Pyrroline-5-carboxylate + 2 H+ + NADH => NAD+ + L-Proline  (cytosol)
   Genes: WP_008762694.1 or WP_011108044.1

17. Adenosylmethionine decarboxylase, EC 4.1.1.50
   S-Adenosyl-L-methionine + H+ => S-Adenosylmethioninamine + CO2  (cytosol)

18. Spermidine synthase, EC 2.5.1.16
   S-Adenosylmethioninamine + Putrescine => 5-Methylthioadenosine + H+ + Spermidine  (cytosol)

19. Methylthioadenosine nucleosidase, EC 3.2.2.16, 3.2.2.9
   5-Methylthioadenosine + H2O => 5-Methylthio-D-ribose + Adenine  (cytosol)
   Genes: WP_008764610.1

20. 5-methylthioribose kinase, EC 2.7.1.100
   5-Methylthio-D-ribose + ATP => 5-Methylthio-5-deoxy-D-ribose 1-phosphate + ADP + H+  (cytosol)

21. 5-methylthioribose-1-phosphate isomerase, EC 5.3.1.23
   5-Methylthio-5-deoxy-D-ribose 1-phosphate <=> 5-Methylthio-5-deoxy-D-ribulose 1-phosphate  (cytosol)

22. Aminopeptidase (pro-gly)
   H2O + L-Prolinylglycine => Glycine + L-Proline  (cytosol)
   Genes: WP_008764285.1 or WP_008767909.1

23. Arginine decarboxylase, EC 4.1.1.19
   L-Arginine + H+ => Agmatine + CO2  (periplasm)
   Genes: WP_008767598.1

24. Carbamoyl-phosphate synthase (glutamine-hydrolysing), EC 6.3.5.5
   2 ATP + L-Glutamine + H2O + Bicarbonate => 2 ADP + Carbamoyl phosphate + L-Glutamate + 2 H+ + Phosphate  (cytosol)
   Genes: WP_011107320.1 or WP_225011792.1 or (WP_011107319.1 and WP_011107320.1)

25. L erythro 4 Hydroxyglutamate2 oxoglutarate aminotransferase, EC 2.6.1.23
   2-Oxoglutarate + L erythro 4 Hydroxyglutamate => 4 Hydroxy 2 oxoglutarate + L-Glutamate  (cytosol)
   Genes: WP_011108289.1 or WP_011108801.1

26. L hydroxyproline reductase  NAD, EC 1.5.1.12, 1.5.1.2
   L 1 Pyrroline 3 hydroxy 5 carboxylate + 2 H+ + NADH => Trans 4 Hydroxy L proline + NAD+  (cytosol)
   Genes: WP_011108044.1

27. L hydroxyproline reductase  NADP, EC 1.5.1.12, 1.5.1.2
   L 1 Pyrroline 3 hydroxy 5 carboxylate + 2 H+ + NADPH <=> Trans 4 Hydroxy L proline + NADP+  (cytosol)
   Genes: WP_011108044.1

28. Trans-4-Hydroxy-L-proline:NAD+ 5-oxidoreductase Arginine and proline metabolism EC:1.5.1.2, EC 1.5.1.12
   Trans 4 Hydroxy L proline + NAD+ <=> L 1 Pyrroline 3 hydroxy 5 carboxylate + 2 H+ + NADH  (cytosol)
   Genes: WP_048696927.1

29. L-1-pyrroline-3-hydroxy-5-carboxylate dehydrogenase, EC 1.2.1.88, 1.5.1.12
   L 1 Pyrroline 3 hydroxy 5 carboxylate + 2 H2O + NAD+ => L erythro 4 Hydroxyglutamate + H+ + NADH  (cytosol)
   Genes: WP_048696927.1

Genes: WP_008767599.1, WP_011107807.1, WP_008767146.1, WP_008762695.1, WP_008762696.1, WP_008764285.1, WP_008767909.1, WP_008767598.1, WP_008766984.1, WP_008762697.1, WP_008764148.1, WP_011107320.1, WP_225011792.1, WP_011107319.1, WP_011108289.1, WP_011108801.1, WP_011108943.1, WP_011108944.1, WP_011108044.1, WP_048696927.1, WP_008764610.1, WP_008762653.1, WP_008762694.1

Subsystem: Arginine and proline metabolism